Transport in Saccharomyces cerevisiae S288C
Subsystem of Results_151006_Anaerobic_0.25_iMM904_NADcorrected_1127_FTHFLm_g_m_n_c (tlawrence3/Tasmanian-Devil), a genome-scale metabolic model of Saccharomyces cerevisiae S288C. It holds 10 reactions and 9 genes.
The model file names no subsystems; reactions are grouped by the subsystem or pathway that their identifiers have in BiGG, VMH, KEGG or MetaCyc, so a group may be only a fragment of its pathway.

reaction | equation | compartment | EC | gene rule | PMID
R_ASNt2r: L asparagine reversible transport via proton symport | L_Asparagine [extracellular space] <-> L_Asparagine [cytosol] | several | - | GAP1 or AGP1 or GNP1 or DIP5 | -
R_BTDt_RR: R R  butanediol transport | R R 2 3 Butanediol [cytosol] <-> R R 2 3 Butanediol [extracellular space] | several | - | - | -
R_FUMt2r: Fumarate reversible transport via symport | Fumarate [extracellular space] <-> Fumarate [cytosol] | several | - | - | -
R_HISt2r: L histidine reversible transport via proton symport | L_Histidine [extracellular space] <-> L_Histidine [cytosol] | several | - | HIP1 or GAP1 or AGP1 or TAT1 | -
R_ID3ACALDt: Indoleacetaldehyde transport  extracellular | Indole 3 acetaldehyde [cytosol] <-> Indole 3 acetaldehyde [extracellular space] | several | - | - | -
R_INSt2: Inosine transport in via proton symport | Inosine [extracellular space] -> Inosine [cytosol] | several | - | - | -
R_MALt2r: L malate reversible transport via proton symport | L_Malate [extracellular space] <-> L_Malate [cytosol] | several | - | - | -
R_PHEt2r: L phenylalanine reversible transport via proton symport | L_Phenylalanine [extracellular space] <-> L_Phenylalanine [cytosol] | several | - | GAP1 or AGP1 or TAT2 or BAP2 or BAP3 | -
R_RIBFLVt2: Riboflavin transport in via proton symport | Riboflavin [extracellular space] -> Riboflavin [cytosol] | several | - | - | -
R_THMDt2: Thymidine transport in via proton symport | Thymidine [extracellular space] -> Thymidine [cytosol] | several | - | - | -

Genes: GAP1, AGP1, GNP1, DIP5, HIP1, TAT1, TAT2, BAP2, BAP3